Gut microbiome atlas model msp_0059: Primary bile acid biosynthesis
Organism: Barnesiella intestinihominis (metagenomic species pangenome msp_0059)
4 reactions.
The model file names no subsystems; reactions are grouped by the subsystem or pathway that their identifiers have in BiGG, VMH, KEGG or MetaCyc, so a group may be only a fragment of its pathway.

- H2O + Taurocholate <=> Taurine + Cholate in the cytosol. Taurocholate amidohydrolase (EC 3.5.1.24), no gene assigned.
- H2O + Taurochenodeoxycholate <=> Taurine + Chenodiol in the cytosol. chenodeoxycholoyltaurine amidohydrolase (EC 3.5.1.24, 3.5.1.74), no gene assigned.
- H2O + Glycochenodeoxycholate <=> Glycine + Chenodiol in the cytosol. Glycochenodeoxycholate amidohydrolase (EC 3.5.1.24), no gene assigned.
- H2O + Glycocholate <=> Glycine + Cholate in the cytosol. Glycocholate amidohydrolase (EC 3.5.1.24), no gene assigned.